iBif452 (opencobra/cobratoolbox): Vitamine B6 Metabolism
Organism: an organism or community that the file does not name
7 reactions and 5 genes.

reaction | equation | compartment | EC | gene rule | PMID
RHEA_31510: D-ribulose 5-phosphate,Glyceraldehyde 3-phosphate pyridoxal 5'-phosphate-lyase | Glyceraldehyde 3-phosphate_C3H7O6P + D-Ribulose 5-phosphate_C5H11O8P + L-Glutamine_C5H10N2O3 → H+ + 3 H2O_H2O + Phosphate_H3O4P + L-Glutamate_C5H9NO4 + Pyridoxal 5'-phosphate_C8H10NO6P | cytosol | - | BIFADO_01573 and BIFADO_01572 | -
OHPBAT: O-Phospho-4-hydroxy-L-threonine:2-oxoglutarate aminotransferase | L-Glutamate_C5H9NO4 + 2-Oxo-3-hydroxy-4-phosphobutanoate_C4H7O8P ⇌ 2-Oxoglutarate_C5H6O5 + O-Phospho-4-hydroxy-L-threonine_C4H10NO7P | cytosol | 2.6.1.52 | BIFADO_00646 | -
4HTHRS: 4-Hydroxy-L-threonine synthase | H2O_H2O + O-Phospho-4-hydroxy-L-threonine_C4H10NO7P → Phosphate_H3O4P + 4-Hydroxy-L-threonine_C4H9NO4 | cytosol | 4.2.3, 4.2.3.1 | BIFADO_01904 | -
HYPOE: hypothetical enyme | H2O_H2O + Pyridoxamine 5'-phosphate_C8H13N2O5P → Phosphate_H3O4P + Pyridoxamine_C8H12N2O2 | cytosol | 3.1.3.74 | BIFADO_00918 | -
PYDAMK: pyridoxamine kinase | ATP_C10H16N5O13P3 + Pyridoxamine_C8H12N2O2 → ADP_C10H15N5O10P2 + H+ + Pyridoxamine 5'-phosphate_C8H13N2O5P | cytosol | 2.7.1.35 | BIFADO_00918 | -
PYDXK: pyridoxal kinase | ATP_C10H16N5O13P3 + Pyridoxal_C8H9NO3 → ADP_C10H15N5O10P2 + H+ + Pyridoxal 5'-phosphate_C8H10NO6P | cytosol | 2.7.1.35 | BIFADO_00918 | -
PYDXNK: pyridoxine kinase | ATP_C10H16N5O13P3 + Pyridoxine_C8H11NO3 → ADP_C10H15N5O10P2 + H+ + Pyridoxine 5'-phosphate_C8H12NO6P | cytosol | 2.7.1.35 | BIFADO_00918 | -

Genes: BIFADO_00646, BIFADO_01904, BIFADO_01573, BIFADO_01572, BIFADO_00918